1896978.0 (lanl/friendlyNets): Ubiquinone and other terpenoid-quinone biosynthesis
Organism: Clostridium sp. 26_22
10 reactions.
The model file names no subsystems; reactions are grouped by the subsystem or pathway that their identifiers have in BiGG, VMH, KEGG or MetaCyc, so a group may be only a fragment of its pathway.

1. all-trans-octaprenyl-diphosphate:4-hydroxybenzoate 3-octaprenyltransferase (rxn03893_c0), EC 2.5.1.-, 2.5.1.39
   4-Hydroxybenzoate + Farnesylfarnesylgeraniol → 3-Octaprenyl-4-hydroxybenzoate + PPi + H+  (cytosol)

2. Chorismate hydroxymutase (rxn01258_c0), EC 5.4.4.2, 5.4.99.6
   Chorismate → Isochorismate  (cytosol)

3. 2-succinyl-5-enolpyruvyl-6-hydroxy-3-cyclohexene-1-carboxylate synthase (rxn11702_c0), EC 2.2.1.9
   Isochorismate + 2-Oxoglutarate + H+ → CO2 + 2-Succinyl-5-enolpyruvyl-6-hydroxy-3-cyclohexene-1-carboxylate  (cytosol)

4. 2-succinyl-6-hydroxy-2,4-cyclohexadiene-1-carboxylate synthase (rxn11703_c0), EC 4.2.99.20
   2-Succinyl-5-enolpyruvyl-6-hydroxy-3-cyclohexene-1-carboxylate → SHCHC + Pyruvate  (cytosol)

5. (1R,6R)-6-hydroxy-2-succinylcyclohexa-2,4-diene-1-carboxylate hydrolyase (2-succinylbenzoate-forming) (rxn02832_c0), EC 4.2.1.113
   SHCHC → H2O + Succinylbenzoate  (cytosol)

6. O-Succinylbenzoate:CoA ligase (AMP-forming) (rxn02831_c0), EC 6.2.1.26
   Succinylbenzoate + ATP + CoA → PPi + AMP + H+ + Succinylbenzoyl-CoA  (cytosol)

7. rxn03396 (rxn03396_c0), EC 1.14.13.-
   2-Octaprenyl-6-methoxyphenol + NADPH + O2 → H2O + NADP + H+ + 2-Octaprenyl-6-methoxy-1,4-benzoquinone  (cytosol)

8. rxn03397_c0, EC 2.1.1.201
   2-Octaprenyl-6-methoxy-1,4-benzoquinone + S-Adenosyl-L-methionine → 2-Octaprenyl-3-methyl-6-methoxy-1,4-benzoquinone + S-Adenosyl-homocysteine + H+  (cytosol)

9. 2-Octaprenyl-3-methyl-6-methoxy-1,4-benzoquinone ,NADPH2:oxygen oxidoreductase (rxn04139_c0), EC 1.14.13.-
   NADPH + O2 + H+ + 2-Octaprenyl-3-methyl-6-methoxy-1,4-benzoquinone → H2O + NADP + 2-Octaprenyl-3-methyl-5-hydroxy-6-methoxy-1,4-benzoquinone  (cytosol)

10. 3-demethylubiquinone-9 3-o-methyltransferase (rxn11946_c0), EC 2.1.1.64
   2-Octaprenyl-3-methyl-5-hydroxy-6-methoxy-1,4-benzoquinone + S-Adenosyl-L-methionine → S-Adenosyl-homocysteine + H+ + Ubiquinone-8  (cytosol)